One subsystem of Path2Models BMID000000140598, a genome-scale metabolic model of Natranaerobius thermophilus (strain ATCC BAA-1301 / DSM 18059 / JW/NM-WN-LF): 2 reactions and 1 gene.
The model assigns no subsystems; reactions are grouped by the KEGG pathway of their KEGG reaction, so a group may be only a fragment of its pathway. Arrows are two-way because the pipeline did not curate directions.

reaction | equation | compartment | EC | gene rule | PMID
1-carboxyvinyl carboxyphosphonate phosphorylmutase | 1-carboxylatovinyl carboxylatophosphonate(3-) <-> carboxyphosphinopyruvate | intracellular | 2.7.8.23 | MetaCyc_GHRL_2213_MONOMER | -
carboxyphosphonopyruvate carboxy-lyase | H(+) + carboxyphosphinopyruvate <-> CO(2) + 3-[hydroxy(oxido)phosphoranyl]pyruvate(2-) | intracellular | 2.7.8.23 | MetaCyc_GHRL_2213_MONOMER | -

Subsystem: Phosphonate and phosphinate metabolism